E. coli iJR904 (bioasp/meneco-pp): Cysteine Metabolism
Organism: an organism or community that the file does not name
7 reactions.
The model file names no subsystems; reactions are grouped by the subsystem or pathway that their identifiers have in BiGG, VMH, KEGG or MetaCyc, so a group may be only a fragment of its pathway.

1. Sulfate adenyltransferase, EC 2.7.7.4
   ATP C10H12N5O13P3 + GTP C10H12N5O14P3 + H2O + Sulfate => Diphosphate + Phosphate + GDP C10H12N5O11P2 + Adenosine 5'-phosphosulfate  (cytosol)

2. Adenylyl-sulfate kinase, EC 2.7.1.25
   Adenosine 5'-phosphosulfate + ATP C10H12N5O13P3 => ADP C10H12N5O10P2 + H+ + 3'-Phosphoadenylyl sulfate  (cytosol)

3. Phosphoadenylyl-sulfate reductase (thioredoxin), EC 1.8.4.8
   3'-Phosphoadenylyl sulfate + Reduced thioredoxin => Sulfite + 2 H+ + Oxidized thioredoxin + Adenosine 3',5'-bisphosphate  (cytosol)

4. Sulfite reductase (NADPH2), EC 1.8.1.2
   3 H2O + Hydrogen sulfide + 3 Nicotinamide adenine dinucleotide phosphate <=> Sulfite + 5 H+ + 3 Nicotinamide adenine dinucleotide phosphate - reduced  (cytosol)

5. Serine O-acetyltransferase, EC 2.3.1.30
   Acetyl-CoA + ser-L <=> O-Acetyl-L-serine + Coenzyme A  (cytosol)

6. Cysteine synthase, EC 2.5.1.47, 2.5.1.65
   O-Acetyl-L-serine + Hydrogen sulfide => Acetate + H+ + cys-L  (cytosol)

7. Cysteine Desulfhydrase, EC 4.4.1.1, 4.4.1.28, 4.4.1.8
   cys-L + H2O => Pyruvate + Hydrogen sulfide + Ammonium  (cytosol)